Gut microbiome atlas model msp_0426: Inositol phosphate metabolism
Organism: Dialister sp. CAG:486 (metagenomic species pangenome msp_0426)
4 reactions.
The model file names no subsystems; reactions are grouped by the subsystem or pathway that their identifiers have in BiGG, VMH, KEGG or MetaCyc, so a group may be only a fragment of its pathway.

1. myo-Inositol 1-phosphate phosphahydrolase, EC 3.1.3.25
   H2O + Inositol 1-phosphate -> Phosphate + H+ + L-Inositol  (cytosol)

2. myo-Inositol 4-phosphate phosphahydrolase, EC 3.1.3.25
   H2O + Inositol 4-phosphate -> Phosphate + H+ + L-Inositol  (cytosol)

3. 2,4,6/3,5-Pentahydroxycyclohexanone hydro-lyase, EC 4.2.1.44
   2-Inosose -> H2O + DKDI  (cytosol)

4. ATP:1-Phosphatidyl-1D-myo-inositol 4-phosphotransferase, EC 2.7.1.67
   ATP + 1-Phosphatidyl-myo-inositol -> ADP + Phosphatidylinositol 4-phosphate  (cytosol)